Glycerophospholipid metabolism in an organism or community that the file does not name
Subsystem of 778 (emmaatlls/git_repository_emma), a genome-scale metabolic model of an organism or community that the file does not name. It holds 110 reactions and 21 genes.
The model file names no subsystems; reactions are grouped by the subsystem or pathway that their identifiers have in BiGG, VMH, KEGG or MetaCyc, so a group may be only a fragment of its pathway.

- 2-Acyl-sn-glycero-3-phosphoethanolamine (n-C18:0) + ATP + Octadecanoate (n-C18:0) -> AMP + Phosphatidylethanolamine (dioctadecanoyl, n-C18:0) + Diphosphate in the cytosol. 2-acyl-glycerophospho-ethanolamine acyltransferase (n-C18:0) (EC 2.3.1.40), encoded by CMBLPF_03516.
- 2-Acyl-sn-glycero-3-phosphoglycerol (n-C12:0) + ATP + Dodecanoate (n-C12:0) -> AMP + Phosphatidylglycerol (didodecanoyl, n-C12:0) + Diphosphate in the cytosol. 2-acyl-glycerophospho-glycerol acyltransferase (n-C12:0), encoded by CMBLPF_03516.
- 2-Acyl-sn-glycero-3-phosphoglycerol (n-C14:1) + ATP + Tetradecenoate (n-C14:1) -> AMP + Phosphatidylglycerol (ditetradec-7-enoyl, n-C14:1) + Diphosphate in the cytosol. 2-acyl-glycerophospho-glycerol acyltransferase (n-C14:1), encoded by CMBLPF_03516.
- 2-Acyl-sn-glycero-3-phosphoglycerol (n-C18:0) + ATP + Octadecanoate (n-C18:0) -> AMP + Phosphatidylglycerol (dioctadecanoyl, n-C18:0) + Diphosphate in the cytosol. 2-acyl-glycerophospho-glycerol acyltransferase (n-C18:0), encoded by CMBLPF_03516.
- H+ + Myristoyl-ACP (n-C14:0ACP) + Phosphate -> Acyl carrier protein + Tetradecanoyl-phosphate (n-C14:0) in the cytosol. Acyl-(acyl carrier protein):phosphate acyltransferase (C14:0), encoded by CMBLPF_01501 or (CMBLPF_01403 and CMBLPF_01501).
- H2O + Tetradecanoyl-phosphate (n-C14:0) -> 2 H+ + Phosphate + Tetradecanoate (n-C14:0) in the cytosol. Acylphosphatase (C14:0), encoded by CMBLPF_05471.
- 2-Acyl-sn-glycero-3-phosphoglycerol (n-C14:0) + ATP + Tetradecanoate (n-C14:0) -> AMP + Phosphatidylglycerol (ditetradecanoyl, n-C14:0) + Diphosphate in the cytosol. 2-acyl-glycerophospho-glycerol acyltransferase (n-C14:0), encoded by CMBLPF_03516.
- H+ + Palmitoyl-ACP (n-C16:0ACP) + Phosphate -> Acyl carrier protein + Hexadecanoyl-phosphate (n-C16:0) in the cytosol. Acyl-(acyl carrier protein):phosphate acyltransferase (C16:0), encoded by CMBLPF_01501 or (CMBLPF_01403 and CMBLPF_01501).
- Glycerol 3-phosphate + Hexadecanoyl-phosphate (n-C16:0) -> 1-hexadecanoyl-sn-glycerol 3-phosphate + H+ + Phosphate in the cytosol. Acyl-phosphate:glycerol-3-phosphate acyltransferase (C16:0), encoded by CMBLPF_01598.
- 1-hexadecanoyl-sn-glycerol 3-phosphate + Palmitoyl-ACP (n-C16:0ACP) -> Acyl carrier protein + 1,2-dihexadecanoyl-sn-glycerol 3-phosphate in the cytosol. 1-hexadecanoyl-sn-glycerol 3-phosphate O-acyltransferase (n-C16:0) (EC 2.3.1.51), encoded by CMBLPF_03390 or CMBLPF_03516.
- CTP + H+ + 1,2-dihexadecanoyl-sn-glycerol 3-phosphate -> CDP-1,2-dihexadecanoylglycerol + Diphosphate in the cytosol. CDP-diacylglycerol synthetase (n-C16:0) (EC 2.7.7.41), encoded by CMBLPF_01835 or CMBLPF_03515.
- CDP-1,2-dihexadecanoylglycerol + Glycerol 3-phosphate -> CMP + H+ + Phosphatidylglycerophosphate (dihexadecanoyl, n-C16:0) in the cytosol. Phosphatidylglycerol synthase (n-C16:0) (EC 2.7.8.5), encoded by CMBLPF_01442.
- CDP-1,2-dihexadecanoylglycerol + L-Serine -> CMP + H+ + Phosphatidylserine (dihexadecanoyl, n-C16:0) in the cytosol. Phosphatidylserine syntase (n-C16:0) (EC 2.7.8.8), encoded by CMBLPF_01376 or CMBLPF_02010.
- H+ + Phosphatidylserine (dihexadecanoyl, n-C16:0) -> CO2 + Phosphatidylethanolamine (dihexadecanoyl, n-C16:0) in the cytosol. Phosphatidylserine decarboxylase (n-C16:0) (EC 4.1.1.65), encoded by CMBLPF_01375.
- H2O + 1,2-dihexadecanoyl-sn-glycerol 3-phosphate -> 1,2-Diacyl-sn-glycerol (dihexadecanoyl, n-C16:0) + Phosphate in the cytosol. Phosphatidate phosphatase (n-C16:0) (EC 3.1.3.4), no gene assigned.
- 1,2-Diacyl-sn-glycerol (dihexadecanoyl, n-C16:0) + ATP -> ADP + H+ + 1,2-dihexadecanoyl-sn-glycerol 3-phosphate in the cytosol. Diacylglycerol kinase (n-C16:0) (EC 2.7.1.107), encoded by CMBLPF_02403.
- H2O + Hexadecanoyl-phosphate (n-C16:0) -> 2 H+ + Hexadecanoate (n-C16:0) + Phosphate in the cytosol. Acylphosphatase (C16:0), encoded by CMBLPF_05471.
- 2-Acyl-sn-glycero-3-phosphoethanolamine (n-C16:0) + ATP + Hexadecanoate (n-C16:0) -> AMP + Phosphatidylethanolamine (dihexadecanoyl, n-C16:0) + Diphosphate in the cytosol. 2-acyl-glycerophospho-ethanolamine acyltransferase (n-C16:0) (EC 2.3.1.40), encoded by CMBLPF_03516.
- 2-Acyl-sn-glycero-3-phosphoglycerol (n-C16:0) + ATP + Hexadecanoate (n-C16:0) -> AMP + Phosphatidylglycerol (dihexadecanoyl, n-C16:0) + Diphosphate in the cytosol. 2-acyl-glycerophospho-glycerol acyltransferase (n-C16:0), encoded by CMBLPF_03516.
- H+ + Cis-octadec-11-enoyl-[acyl-carrier protein] (n-C18:1) + Phosphate -> Acyl carrier protein + Octadecanoyl-phosphate (n-C18:1) in the cytosol. Acyl-(acyl carrier protein):phosphate acyltransferase (C18:1), encoded by CMBLPF_01501 or (CMBLPF_01403 and CMBLPF_01501).
- Glycerol 3-phosphate + Octadecanoyl-phosphate (n-C18:1) -> 1-octadec-11-enoyl-sn-glycerol 3-phosphate + H+ + Phosphate in the cytosol. Acyl-phosphate:glycerol-3-phosphate acyltransferase (C18:1), encoded by CMBLPF_01598.
- 1-octadec-11-enoyl-sn-glycerol 3-phosphate + Cis-octadec-11-enoyl-[acyl-carrier protein] (n-C18:1) -> Acyl carrier protein + 1,2-dioctadec-11-enoyl-sn-glycerol 3-phosphate in the cytosol. 1-octadec-7-enoyl-sn-glycerol 3-phosphate O-acyltransferase (n-C18:1) (EC 2.3.1.51), encoded by CMBLPF_03390 or CMBLPF_03516.
- CTP + H+ + 1,2-dioctadec-11-enoyl-sn-glycerol 3-phosphate -> CDP-1,2-dioctadec-11-enoylglycerol + Diphosphate in the cytosol. CDP-diacylglycerol synthetase (n-C18:1) (EC 2.7.7.41), encoded by CMBLPF_01835 or CMBLPF_03515.
- CDP-1,2-dioctadec-11-enoylglycerol + Glycerol 3-phosphate -> CMP + H+ + Phosphatidylglycerophosphate (dioctadec-11-enoyl, n-C18:1) in the cytosol. Phosphatidylglycerol synthase (n-C18:1) (EC 2.7.8.5), encoded by CMBLPF_01442.
- CDP-1,2-dioctadec-11-enoylglycerol + L-Serine -> CMP + H+ + Phosphatidylserine (dioctadec-11-enoyl, n-C18:1) in the cytosol. Phosphatidylserine syntase (n-C18:1) (EC 2.7.8.8), encoded by CMBLPF_01376.
- H+ + Phosphatidylserine (dioctadec-11-enoyl, n-C18:1) -> CO2 + Phosphatidylethanolamine (dioctadec-11-enoyl, n-C18:1) in the cytosol. Phosphatidylserine decarboxylase (n-C18:1) (EC 4.1.1.65), encoded by CMBLPF_01375.
- H2O + 1,2-dioctadec-11-enoyl-sn-glycerol 3-phosphate -> 1,2-Diacyl-sn-glycerol (dioctadec-11-enoyl, n-C18:1) + Phosphate in the cytosol. Phosphatidate phosphatase (n-C18:1), no gene assigned.
- 1,2-Diacyl-sn-glycerol (dioctadec-11-enoyl, n-C18:1) + ATP -> ADP + H+ + 1,2-dioctadec-11-enoyl-sn-glycerol 3-phosphate in the cytosol. Diacylglycerol kinase (n-C18:1), encoded by CMBLPF_02403.
- H2O + Octadecanoyl-phosphate (n-C18:1) -> 2 H+ + Octadecenoate (n-C18:1) + Phosphate in the cytosol. Acylphosphatase (C18:1), encoded by CMBLPF_05471.
- 2-Acyl-sn-glycero-3-phosphoethanolamine (n-C18:1) + ATP + Octadecenoate (n-C18:1) -> AMP + Phosphatidylethanolamine (dioctadec-11-enoyl, n-C18:1) + Diphosphate in the cytosol. 2-acyl-glycerophospho-ethanolamine acyltransferase (n-C18:1), encoded by CMBLPF_03516.
- 2-Acyl-sn-glycero-3-phosphoglycerol (n-C18:1) + ATP + Octadecenoate (n-C18:1) -> AMP + Phosphatidylglycerol (dioctadec-11-enoyl, n-C18:1) + Diphosphate in the cytosol. 2-acyl-glycerophospho-glycerol acyltransferase (n-C18:1), encoded by CMBLPF_03516.
- 1,2-Diacyl-sn-glycerol (didodecanoyl, n-C12:0) + ATP -> ADP + H+ + 1,2-didodecanoyl-sn-glycerol 3-phosphate in the cytosol. Diacylglycerol kinase (n-C12:0), encoded by CMBLPF_02403.
- CTP + H+ + 1,2-didodecanoyl-sn-glycerol 3-phosphate -> CDP-1,2-didodecanoylglycerol + Diphosphate in the cytosol. CDP-diacylglycerol synthetase (n-C12:0) (EC 2.7.7.41), encoded by CMBLPF_01835 or CMBLPF_03515.
- CDP-1,2-didodecanoylglycerol + Glycerol 3-phosphate -> CMP + H+ + Phosphatidylglycerophosphate (didodecanoyl, n-C12:0) in the cytosol. Phosphatidylglycerol synthase (n-C12:0) (EC 2.7.8.5), encoded by CMBLPF_01442.
- 1,2-Diacyl-sn-glycerol (ditetradecanoyl, n-C14:0) + ATP -> ADP + H+ + 1,2-ditetradecanoyl-sn-glycerol 3-phosphate in the cytosol. Diacylglycerol kinase (n-C14:0), encoded by CMBLPF_02403.
- CTP + H+ + 1,2-ditetradecanoyl-sn-glycerol 3-phosphate -> CDP-1,2-ditetradecanoylglycerol + Diphosphate in the cytosol. CDP-diacylglycerol synthetase (n-C14:0) (EC 2.7.7.41), encoded by CMBLPF_01835 or CMBLPF_03515.
- CDP-1,2-ditetradecanoylglycerol + Glycerol 3-phosphate -> CMP + H+ + Phosphatidylglycerophosphate (ditetradecanoyl, n-C14:0) in the cytosol. Phosphatidylglycerol synthase (n-C14:0), encoded by CMBLPF_01442.
- 1,2-Diacyl-sn-glycerol (ditetradec-7-enoyl, n-C14:1) + ATP -> ADP + H+ + 1,2-ditetradec-7-enoyl-sn-glycerol 3-phosphate in the cytosol. Diacylglycerol kinase (n-C14:1), encoded by CMBLPF_02403.
- CTP + H+ + 1,2-ditetradec-7-enoyl-sn-glycerol 3-phosphate -> CDP-1,2-ditetradec-7-enoylglycerol + Diphosphate in the cytosol. CDP-diacylglycerol synthetase (n-C14:1) (EC 2.7.7.41), encoded by CMBLPF_01835 or CMBLPF_03515.
- CDP-1,2-ditetradec-7-enoylglycerol + Glycerol 3-phosphate -> CMP + H+ + Phosphatidylglycerophosphate (ditetradec-7-enoyl, n-C14:1) in the cytosol. Phosphatidylglycerol synthase (n-C14:1), encoded by CMBLPF_01442.
- 1,2-Diacyl-sn-glycerol (dihexadec-9-enoyl, n-C16:1) + ATP -> ADP + H+ + 1,2-dihexadec-9-enoyl-sn-glycerol 3-phosphate in the cytosol. Diacylglycerol kinase (n-C16:1), encoded by CMBLPF_02403.
- CTP + H+ + 1,2-dihexadec-9-enoyl-sn-glycerol 3-phosphate -> CDP-1,2-dihexadec-9-enoylglycerol + Diphosphate in the cytosol. CDP-diacylglycerol synthetase (n-C16:1) (EC 2.7.7.41), encoded by CMBLPF_01835 or CMBLPF_03515.
- CDP-1,2-dihexadec-9-enoylglycerol + Glycerol 3-phosphate -> CMP + H+ + Phosphatidylglycerophosphate (dihexadec-9-enoyl, n-C16:1) in the cytosol. Phosphatidylglycerol synthase (n-C16:1) (EC 2.7.8.5), encoded by CMBLPF_01442.
- CDP-1,2-dihexadec-9-enoylglycerol + L-Serine -> CMP + H+ + Phosphatidylserine (dihexadec-9-enoyl, n-C16:1) in the cytosol. Phosphatidylserine syntase (n-C16:1) (EC 2.7.8.8), encoded by CMBLPF_01376.
- H+ + Phosphatidylserine (dihexadec-9-enoyl, n-C16:1) -> CO2 + Phosphatidylethanolamine (dihexadec-9enoyl, n-C16:1) in the cytosol. Phosphatidylserine decarboxylase (n-C16:1) (EC 4.1.1.65), encoded by CMBLPF_01375.
- 1,2-Diacyl-sn-glycerol (dioctadecanoyl, n-C18:0) + ATP -> ADP + H+ + 1,2-dioctadecanoyl-sn-glycerol 3-phosphate in the cytosol. Diacylglycerol kinase (n-C18:0), encoded by CMBLPF_02403.
- CTP + H+ + 1,2-dioctadecanoyl-sn-glycerol 3-phosphate -> CDP-1,2-dioctadecanoylglycerol + Diphosphate in the cytosol. CDP-diacylglycerol synthetase (n-C18:0) (EC 2.7.7.41), encoded by CMBLPF_01835 or CMBLPF_03515.
- CDP-1,2-dioctadecanoylglycerol + Glycerol 3-phosphate -> CMP + H+ + Phosphatidylglycerophosphate (dioctadecanoyl, n-C18:0) in the cytosol. Phosphatidylglycerol synthase (n-C18:0) (EC 2.7.8.5), encoded by CMBLPF_01442.
- Sn-Glycero-3-phosphocholine + H2O -> Choline + Glycerol 3-phosphate + H+ in the cytosol. Glycerophosphodiester phosphodiesterase (Glycerophosphocholine) (EC 3.1.4.2, 3.1.4.46), encoded by CMBLPF_01826 or CMBLPF_03326.
- Glycerol 3-phosphate + Palmitoyl-ACP (n-C16:0ACP) -> 1-hexadecanoyl-sn-glycerol 3-phosphate + Acyl carrier protein in the cytosol. Glycerol-3-phosphate acyltransferase (C16:0) (EC 2.3.1.15), encoded by CMBLPF_01403.
- Glycerol 3-phosphate + Cis-octadec-11-enoyl-[acyl-carrier protein] (n-C18:1) -> 1-octadec-11-enoyl-sn-glycerol 3-phosphate + Acyl carrier protein in the cytosol. Glycerol-3-phosphate acyltransferase (C18:1) (EC 2.3.1.15), encoded by CMBLPF_01403.
- Glycerol 3-phosphate + Menaquinone 7 -> Dihydroxyacetone phosphate + Menaquinol 7 in the cytosol. Glycerol 3 phosphate dehydrogenase  menaquinone 7, encoded by CMBLPF_03231.
- Glycerophosphoserine + H2O -> Glycerol 3-phosphate + H+ + L-Serine in the cytosol. Glycerophosphodiester phosphodiesterase (Glycerophosphoserine) (EC 3.1.4.46), no gene assigned.
- Sn-Glycero-3-phospho-1-inositol + H2O -> Glycerol 3-phosphate + H+ + Myo-Inositol in the cytosol. Glycerophosphodiester phosphodiesterase (Glycerophosphoinositol) (EC 3.1.4.44), encoded by CMBLPF_03326.
- 2-Acyl-sn-glycero-3-phosphoethanolamine (n-C16:0) + H2O -> Sn-Glycero-3-phosphoethanolamine + H+ + Hexadecanoate (n-C16:0) in the cytosol. Lysophospholipase L2 (2-acylglycerophosphoethanolamine, n-C16:0) (EC 3.1.1.5), encoded by CMBLPF_02701 or CMBLPF_03586.
- Sn-Glycero-3-phosphoethanolamine + H2O -> Ethanolamine + Glycerol 3-phosphate + H+ in the cytosol. Glycerophosphodiester phosphodiesterase (Glycerophosphoethanolamine) (EC 3.1.4.2, 3.1.4.46), encoded by CMBLPF_01826 or CMBLPF_03326.
- 2-Acyl-sn-glycero-3-phosphoethanolamine (n-C16:1) + H2O -> Sn-Glycero-3-phosphoethanolamine + H+ + Hexadecenoate (n-C16:1) in the cytosol. Lysophospholipase L2 (2-acylglycerophosphoethanolamine, n-C16:1), encoded by CMBLPF_03586.
- 2-Acyl-sn-glycero-3-phosphoethanolamine (n-C16:1) + ATP + Hexadecenoate (n-C16:1) -> AMP + Phosphatidylethanolamine (dihexadec-9enoyl, n-C16:1) + Diphosphate in the cytosol. 2-acyl-glycerophospho-ethanolamine acyltransferase (n-C16:1), encoded by CMBLPF_03516.
- 2-Acyl-sn-glycero-3-phosphoglycerol (n-C16:1) + ATP + Hexadecenoate (n-C16:1) -> AMP + Phosphatidylglycerol (dihexadec-9-enoyl, n-C16:1) + Diphosphate in the cytosol. 2-acyl-glycerophospho-glycerol acyltransferase (n-C16:1), encoded by CMBLPF_03516.
- 2-Acyl-sn-glycero-3-phosphoethanolamine (n-C18:1) + H2O -> Sn-Glycero-3-phosphoethanolamine + H+ + Octadecenoate (n-C18:1) in the cytosol. Lysophospholipase L2 (2-acylglycerophosphoethanolamine, n-C18:1), encoded by CMBLPF_03586.
- 2-Acyl-sn-glycero-3-phosphoglycerol (n-C16:0) + H2O -> Glycerophosphoglycerol + H+ + Hexadecanoate (n-C16:0) in the cytosol. Lysophospholipase L2 (2-acylglycerophosphoglycerol, n-C16:0), encoded by CMBLPF_03586.
- Glycerophosphoglycerol + H2O -> Glycerol 3-phosphate + Glycerol + H+ in the cytosol. Glycerophosphodiester phosphodiesterase (Glycerophosphoglycerol) (EC 3.1.4.46), encoded by CMBLPF_03326.
- 2-Acyl-sn-glycero-3-phosphoglycerol (n-C16:1) + H2O -> Glycerophosphoglycerol + H+ + Hexadecenoate (n-C16:1) in the cytosol. Lysophospholipase L2 (2-acylglycerophosphoglycerol, n-C16:1), encoded by CMBLPF_03586.
- 2-Acyl-sn-glycero-3-phosphoglycerol (n-C18:1) + H2O -> Glycerophosphoglycerol + H+ + Octadecenoate (n-C18:1) in the cytosol. Lysophospholipase L2 (2-acylglycerophosphoglycerol, n-C18:1), encoded by CMBLPF_03586.
- H2O + Phosphatidylglycerophosphate (didodecanoyl, n-C12:0) -> Phosphatidylglycerol (didodecanoyl, n-C12:0) + Phosphate in the periplasm. Phosphatidylglycerol phosphate phosphatase (periplasm, n-C14:0) (EC 3.1.3.27), no gene assigned.
- 2 Phosphatidylglycerol (didodecanoyl, n-C12:0) <-> Cardiolipin (tetradodecanoyl, n-C12:0) + Glycerol in the periplasm. Cardiolipin synthase (periplasmic, n-C12:0), encoded by CMBLPF_01540 or CMBLPF_01856.
- Cardiolipin (tetradodecanoyl, n-C12:0) + H2O -> H+ + 1,2-didodecanoyl-sn-glycerol 3-phosphate + Phosphatidylglycerol (didodecanoyl, n-C12:0) in the periplasm. Cardiolipin hydrolase (periplasm, n-C12:0), no gene assigned.
- H2O + 1,2-didodecanoyl-sn-glycerol 3-phosphate -> 1,2-Diacyl-sn-glycerol (didodecanoyl, n-C12:0) + Phosphate in the periplasm. Phosphatidate phosphatase (periplasmic, n-C12:0), no gene assigned.
- H2O + Phosphatidylglycerol (didodecanoyl, n-C12:0) -> 2-Acyl-sn-glycero-3-phosphoglycerol (n-C12:0) + Dodecanoate (n-C12:0) + H+ in the periplasm. Phospholipase A1 (phosphatidylglycerol, n-C12:0) (periplasm), no gene assigned.
- 2 Phosphatidylglycerol (ditetradecanoyl, n-C14:0) <-> Cardiolipin (tetratetradecanoyl, n-C14:0) + Glycerol in the periplasm. Cardiolipin synthase (periplasmic, n-C14:0), encoded by CMBLPF_01540 or CMBLPF_01856.
- Cardiolipin (tetratetradecanoyl, n-C14:0) + H2O -> H+ + 1,2-ditetradecanoyl-sn-glycerol 3-phosphate + Phosphatidylglycerol (ditetradecanoyl, n-C14:0) in the periplasm. Cardiolipin hydrolase (periplasm, n-C14:0), no gene assigned.
- H2O + 1,2-ditetradecanoyl-sn-glycerol 3-phosphate -> 1,2-Diacyl-sn-glycerol (ditetradecanoyl, n-C14:0) + Phosphate in the periplasm. Phosphatidate phosphatase (periplasmic, n-C14:0), no gene assigned.
- H2O + Phosphatidylglycerol (ditetradecanoyl, n-C14:0) -> 2-Acyl-sn-glycero-3-phosphoglycerol (n-C14:0) + H+ + Tetradecanoate (n-C14:0) in the periplasm. Phospholipase A1 (phosphatidylglycerol, n-C14:0) (periplasm), no gene assigned.
- 2 Phosphatidylglycerol (ditetradec-7-enoyl, n-C14:1) <-> Cardiolipin (tetratetradec-7-enoyl, n-C14:1) + Glycerol in the periplasm. Cardiolipin synthase (periplasmic, n-C14:1), encoded by CMBLPF_01540 or CMBLPF_01856.
- Cardiolipin (tetratetradec-7-enoyl, n-C14:1) + H2O -> H+ + 1,2-ditetradec-7-enoyl-sn-glycerol 3-phosphate + Phosphatidylglycerol (ditetradec-7-enoyl, n-C14:1) in the periplasm. Cardiolipin hydrolase (periplasm, n-C14:1), no gene assigned.
- H2O + 1,2-ditetradec-7-enoyl-sn-glycerol 3-phosphate -> 1,2-Diacyl-sn-glycerol (ditetradec-7-enoyl, n-C14:1) + Phosphate in the periplasm. Phosphatidate phosphatase (periplasmic, n-C14:1), no gene assigned.
- H2O + Phosphatidylglycerol (ditetradec-7-enoyl, n-C14:1) -> 2-Acyl-sn-glycero-3-phosphoglycerol (n-C14:1) + H+ + Tetradecenoate (n-C14:1) in the periplasm. Phospholipase A1 (phosphatidylglycerol, n-C14:1) (periplasm), no gene assigned.
- 2 Phosphatidylglycerol (dihexadecanoyl, n-C16:0) <-> Cardiolipin (tetrahexadecanoyl, n-C16:0) + Glycerol in the periplasm. Cardiolipin synthase (periplasmic, n-C16:0), encoded by CMBLPF_01540 or CMBLPF_01856.
- Cardiolipin (tetrahexadecanoyl, n-C16:0) + H2O -> H+ + 1,2-dihexadecanoyl-sn-glycerol 3-phosphate + Phosphatidylglycerol (dihexadecanoyl, n-C16:0) in the periplasm. Cardiolipin hydrolase (periplasm, n-C16:0), no gene assigned.
- H2O + 1,2-dihexadecanoyl-sn-glycerol 3-phosphate -> 1-hexadecanoyl-sn-glycerol 3-phosphate + H+ + Hexadecanoate (n-C16:0) in the periplasm. Phospholipase A2 (phosphatidate, n-C16:0) (periplasm) (EC 3.1.1.4), no gene assigned.
- 1-hexadecanoyl-sn-glycerol 3-phosphate + H2O -> Glycerol 3-phosphate + H+ + Hexadecanoate (n-C16:0) in the periplasm. Lysophospholipase L1 (2-acylglycerophosphotidate, n-C16:0) (periplasm) (EC 3.1.1.5), encoded by CMBLPF_04014.
- H2O + Phosphatidylglycerol (dihexadecanoyl, n-C16:0) -> 2-Acyl-sn-glycero-3-phosphoglycerol (n-C16:0) + H+ + Hexadecanoate (n-C16:0) in the periplasm. Phospholipase A1 (phosphatidylglycerol, n-C16:0) (periplasm), no gene assigned.
- 2 Phosphatidylglycerol (dihexadec-9-enoyl, n-C16:1) <-> Cardiolipin (tetrahexadec-9-enoyl, n-C16:1) + Glycerol in the periplasm. Cardiolipin synthase (periplasmic, n-C16:1), encoded by CMBLPF_01540 or CMBLPF_01856.
- Cardiolipin (tetrahexadec-9-enoyl, n-C16:1) + H2O -> H+ + 1,2-dihexadec-9-enoyl-sn-glycerol 3-phosphate + Phosphatidylglycerol (dihexadec-9-enoyl, n-C16:1) in the periplasm. Cardiolipin hydrolase (periplasm, n-C16:1), no gene assigned.
- H2O + 1,2-dihexadec-9-enoyl-sn-glycerol 3-phosphate -> 1,2-Diacyl-sn-glycerol (dihexadec-9-enoyl, n-C16:1) + Phosphate in the periplasm. Phosphatidate phosphatase (periplasmic, n-C16:1), no gene assigned.
- H2O + Phosphatidylglycerol (dihexadec-9-enoyl, n-C16:1) -> 2-Acyl-sn-glycero-3-phosphoglycerol (n-C16:1) + H+ + Hexadecenoate (n-C16:1) in the periplasm. Phospholipase A1 (phosphatidylglycerol, n-C16:1) (periplasm), no gene assigned.
- 2 Phosphatidylglycerol (dioctadecanoyl, n-C18:0) <-> Cardiolipin (tetraoctadecanoyl, n-C18:0) + Glycerol in the periplasm. Cardiolipin synthase (periplasmic, n-C18:0), encoded by CMBLPF_01540 or CMBLPF_01856.
- Cardiolipin (tetraoctadecanoyl, n-C18:0) + H2O -> H+ + 1,2-dioctadecanoyl-sn-glycerol 3-phosphate + Phosphatidylglycerol (dioctadecanoyl, n-C18:0) in the periplasm. Cardiolipin hydrolase (periplasm, n-C18:0), no gene assigned.
- H2O + 1,2-dioctadecanoyl-sn-glycerol 3-phosphate -> 1,2-Diacyl-sn-glycerol (dioctadecanoyl, n-C18:0) + Phosphate in the periplasm. Phosphatidate phosphatase (periplasmic, n-C18:0), no gene assigned.
- H2O + Phosphatidylglycerol (dioctadecanoyl, n-C18:0) -> 2-Acyl-sn-glycero-3-phosphoglycerol (n-C18:0) + H+ + Octadecanoate (n-C18:0) in the periplasm. Phospholipase A1 (phosphatidylglycerol, n-C18:0) (periplasm), no gene assigned.
- 2 Phosphatidylglycerol (dioctadec-11-enoyl, n-C18:1) <-> Cardiolipin (tetraoctadec-11-enoyl, n-C18:1) + Glycerol in the periplasm. Cardiolipin synthase (periplasmic, n-C18:1), encoded by CMBLPF_01540 or CMBLPF_01856.
- Cardiolipin (tetraoctadec-11-enoyl, n-C18:1) + H2O -> H+ + 1,2-dioctadec-11-enoyl-sn-glycerol 3-phosphate + Phosphatidylglycerol (dioctadec-11-enoyl, n-C18:1) in the periplasm. Cardiolipin hydrolase (periplasm, n-C18:1), no gene assigned.
- H2O + 1,2-dioctadec-11-enoyl-sn-glycerol 3-phosphate -> 1-octadec-11-enoyl-sn-glycerol 3-phosphate + H+ + Octadecenoate (n-C18:1) in the periplasm. Phospholipase A2 (phosphatidate, n-C18:1) (periplasm), no gene assigned.
- 1-octadec-11-enoyl-sn-glycerol 3-phosphate + H2O -> Glycerol 3-phosphate + H+ + Octadecenoate (n-C18:1) in the periplasm. Lysophospholipase L1 (2-acylglycerophosphotidate, n-C18:1) (periplasm), encoded by CMBLPF_04014.
- H2O + Phosphatidylglycerol (dioctadec-11-enoyl, n-C18:1) -> 2-Acyl-sn-glycero-3-phosphoglycerol (n-C18:1) + H+ + Octadecenoate (n-C18:1) in the periplasm. Phospholipase A1 (phosphatidylglycerol, n-C18:1) (periplasm), no gene assigned.
- H2O + Phosphatidylglycerol (dioctadec-11-enoyl, n-C18:1) -> 1-Acyl-sn-glycero-3-phosphoglycerol (n-C18:1) + H+ + Octadecenoate (n-C18:1) in the periplasm. Phospholipase A2 (phosphatidylglycerol, n-C18:1) (periplasm), no gene assigned.
- 1-Acyl-sn-glycero-3-phosphoglycerol (n-C18:1) + H2O -> Glycerophosphoglycerol + H+ + Vaccenic acid in the periplasm. Lysophospholipase L1  2 acylglycerophosphoglycerol  n C181   periplasm, encoded by CMBLPF_04014.
- 1-Acyl-sn-glycero-3-phosphoglycerol (n-C18:1) + H2O -> Glycerophosphoglycerol + H+ + Octadecenoate (n-C18:1) in the periplasm. Lysophospholipase L1 (2-acylglycerophosphoglycerol, n-C18:1) (periplasm), encoded by CMBLPF_04014.
- H2O + Phosphatidylglycerophosphate (ditetradecanoyl, n-C14:0) -> Phosphatidylglycerol (ditetradecanoyl, n-C14:0) + Phosphate in the periplasm. Phosphatidylglycerol phosphate phosphatase (periplasm, n-C14:0), no gene assigned.
- H2O + Phosphatidylglycerophosphate (ditetradec-7-enoyl, n-C14:1) -> Phosphatidylglycerol (ditetradec-7-enoyl, n-C14:1) + Phosphate in the periplasm. Phosphatidylglycerol phosphate phosphatase (periplasm, n-C14:1), no gene assigned.
- H2O + Phosphatidylglycerophosphate (dihexadecanoyl, n-C16:0) -> Phosphatidylglycerol (dihexadecanoyl, n-C16:0) + Phosphate in the periplasm. Phosphatidylglycerol phosphate phosphatase (periplasm, n-C16:0) (EC 3.1.3.27), no gene assigned.
- H2O + Phosphatidylglycerophosphate (dihexadec-9-enoyl, n-C16:1) -> Phosphatidylglycerol (dihexadec-9-enoyl, n-C16:1) + Phosphate in the periplasm. Phosphatidylglycerol phosphate phosphatase (periplasm, n-C16:1) (EC 3.1.3.27), no gene assigned.
- H2O + Phosphatidylglycerophosphate (dioctadecanoyl, n-C18:0) -> Phosphatidylglycerol (dioctadecanoyl, n-C18:0) + Phosphate in the periplasm. Phosphatidylglycerol phosphate phosphatase (periplasm, n-C18:0) (EC 3.1.3.27), no gene assigned.
- H2O + Phosphatidylglycerophosphate (dioctadec-11-enoyl, n-C18:1) -> Phosphatidylglycerol (dioctadec-11-enoyl, n-C18:1) + Phosphate in the periplasm. Phosphatidylglycerol phosphate phosphatase (periplasm, n-C18:1) (EC 3.1.3.27), no gene assigned.
- H2O + Phosphatidylethanolamine (dihexadec-9enoyl, n-C16:1) -> 2-Acyl-sn-glycero-3-phosphoethanolamine (n-C16:1) + H+ + Hexadecenoate (n-C16:1) in the periplasm. Phospholipase A1 (phosphatidylethanolamine, n-C16:1) (periplasm), no gene assigned.
- H2O + Phosphatidylethanolamine (dioctadecanoyl, n-C18:0) -> 2-Acyl-sn-glycero-3-phosphoethanolamine (n-C18:0) + H+ + Octadecanoate (n-C18:0) in the periplasm. Phospholipase A1 (phosphatidylethanolamine, n-C18:0) (periplasm) (EC 3.1.1.32), no gene assigned.
- H2O + Phosphatidylethanolamine (dioctadec-11-enoyl, n-C18:1) -> 2-Acyl-sn-glycero-3-phosphoethanolamine (n-C18:1) + H+ + Octadecenoate (n-C18:1) in the periplasm. Phospholipase A1 (phosphatidylethanolamine, n-C18:1) (periplasm), no gene assigned.
- H2O + Phosphatidylethanolamine (dioctadec-11-enoyl, n-C18:1) -> 1-Acyl-sn-glycero-3-phosphoethanolamine (n-C18:1) + H+ + Octadecenoate (n-C18:1) in the periplasm. Phospholipase A2 (phosphatidylethanolamine, n-C18:1) (periplasm), no gene assigned.
- 1-Acyl-sn-glycero-3-phosphoethanolamine (n-C18:1) + H2O -> Sn-Glycero-3-phosphoethanolamine + H+ + Vaccenic acid in the periplasm. Lysophospholipase L1  2 acylglycerophosphoethanolamine  n C181   periplasm, encoded by CMBLPF_04014.
- 1-Acyl-sn-glycero-3-phosphoethanolamine (n-C18:1) + H2O -> Sn-Glycero-3-phosphoethanolamine + H+ + Octadecenoate (n-C18:1) in the periplasm. Lysophospholipase L1 (2-acylglycerophosphoethanolamine, n-C18:1) (periplasm), encoded by CMBLPF_04014.